Organism: Caenorhabditis elegans
Category: Metabolite Pathway / Metabolic

Summary
A triglyceride (TG, triacylglycerol, TAG, or triacylglyceride) is an ester derived from glycerol and three fatty acids. Triglycerides are the main constituents of body fat in humans and other animals, as well as vegetable fat (Wikipedia). De novo biosynthesis of triglycerides is also known as the phosphatidic acid pathway. All membrane-localized enzymes are coloured dark green in the image. First, dihydroxyacetone phosphate (or glycerone phosphate) from glycolysis is used by the cytoplasmic enzyme glycerol-3-phosphate dehydrogenase [NAD(+)] to synthesize sn-glycerol 3-phosphate. Second, the mitochondrial outer membrane enzyme glycerol-3-phosphate acyltransferase esterifies an acyl-group to the sn-1 position of sn-glycerol 3-phosphate to form 1-acyl-sn-glycerol 3-phosphate (lysophosphatidic acid or LPA). The next three steps are localized to the endoplasmic reticulum membrane. The enzyme 1-acyl-sn-glycerol-3-phosphate acyltransferase converts LPA into phosphatidic acid (1,2-diacyl-sn-glycerol 3-phosphate) by esterifying an acyl-group to the sn-2 position of the glycerol backbone. Next, phosphatidate phosphatase catalyzes the conversion of phosphatidic acid into diacylglycerol. Last, the enzyme diacylglycerol O-acyltransferase synthesizes triacylglycerol from diacylglycerol and a fatty acyl-CoA.

Proteins
Probable glycerol-3-phosphate dehydrogenase 2 (gpdh-2, P34517); O-acyltransferase (mboa-2, Q9NCE1); LiPIN (Mammalian lipodystrophy associated) homolog (lpin-1, Q9XXT5); Putative 1-acyl-sn-glycerol-3-phosphate acyltransferase acl-1 (acl-1, Q93841); Probable glycerol-3-phosphate acyltransferase, mitochondrial (acl-6, Q22949)

Metabolites
Coenzyme A; DG(16:1(9Z)/20:3(5Z,8Z,11Z)/0:0); Dihydroxyacetone phosphate; Eicosapentaenoyl-CoA; Glycerol 3-phosphate; Hydrogen Ion; LPA(16:1(9Z)/0:0); Meadoyl-CoA; NAD; NADH; PA(16:1(9Z)/20:3(5Z,8Z,11Z)); Palmitoleyl-CoA; Phosphate; TG(16:1(9Z)/20:3(5Z,8Z,11Z)/20:5(5Z,8Z,11Z,14Z,17Z)); Water

Reactions and transport
1. NADH + Dihydroxyacetone phosphate + Hydrogen Ion => NAD + Glycerol 3-phosphate; catalysed by Glycerol-3-phosphate dehydrogenase [NAD(+)], cytoplasmic (gpdh-2)
2. Palmitoleyl-CoA + Glycerol 3-phosphate => Coenzyme A + LPA(16:1(9Z)/0:0); catalysed by Probable glycerol-3-phosphate acyltransferase, mitochondrial (acl-6)
3. Transport: LPA(16:1(9Z)/0:0) [Mitochondrial Outer Membrane] => LPA(16:1(9Z)/0:0) [Endoplasmic Reticulum Membrane]
4. LPA(16:1(9Z)/0:0) + Meadoyl-CoA => Coenzyme A + PA(16:1(9Z)/20:3(5Z,8Z,11Z)); catalysed by Putative 1-acyl-sn-glycerol-3-phosphate acyltransferase acl-1 (acl-1)
5. Water + PA(16:1(9Z)/20:3(5Z,8Z,11Z)) => Phosphate + DG(16:1(9Z)/20:3(5Z,8Z,11Z)/0:0); catalysed by LiPIN (Mammalian lipodystrophy associated) homolog (lpin-1)
6. Eicosapentaenoyl-CoA + DG(16:1(9Z)/20:3(5Z,8Z,11Z)/0:0) => Coenzyme A + TG(16:1(9Z)/20:3(5Z,8Z,11Z)/20:5(5Z,8Z,11Z,14Z,17Z)); catalysed by O-acyltransferase (mboa-2)

Linked pathways
Glycolysis via Dihydroxyacetone phosphate

References
PMID 8944226, PMID 28978773, PMID 26121959, PMID 7906398, PMID 9851916, PMID 11171173

Pathway: De Novo Triacylglycerol Biosynthesis TG(16:1(9Z)/20:3(5Z,8Z,11Z)/20:5(5Z,8Z,11Z,14Z,17Z)) (SMP0085938, PW086957)